Murein Recycling in an organism or community that the file does not name
Subsystem of SRR9220238.asm1 (Gibbons-Lab/2021_microbiome_course_data), a genome-scale metabolic model of an organism or community that the file does not name. It holds 22 reactions and 9 genes.
The model file names no subsystems; reactions are grouped by the subsystem or pathway that their identifiers have in BiGG, VMH, KEGG or MetaCyc, so a group may be only a fragment of its pathway.

1. D-alanine-D-alanine dipeptidase, EC 3.4.13.22
   D-Alanyl-D-alanine + H2O => 2 D-Alanine  (cytosol)
   Genes: k141_23_263

2. L-alanyl-gamma-L-glutamate peptidase, EC 3.4.13.18
   L-alanine-L-glutamate + H2O => L-Alanine + L-Glutamate  (cytosol)

3. Murein D,D-endopeptidase (murein3px4p) (periplasm)
   H2O + Two disacharide linked murein units, tripeptide crosslinked tetrapeptide (A2pm->D-ala) (middle of chain) => Two linked disacharide tetrapeptide and tripeptide murein units (uncrosslinked, middle of chain)  (periplasm)

4. Murein lytic transglycosylase (murein4p3p) (periplasm)
   Two linked disacharide tetrapeptide and tripeptide murein units (uncrosslinked, middle of chain) => N-Acetyl-D-glucosamine(anhydrous)N-Acetylmuramyl-tripeptide + N-Acetyl-D-glucosamine(anhydrous)N-Acetylmuramyl-tetrapeptide  (periplasm)

5. N-Acetyl-D-glucosamine(anhydrous)N-Acetylmuramyl-tripeptide amidase (periplasm)
   N-Acetyl-D-glucosamine(anhydrous)N-Acetylmuramyl-tripeptide + H2O => L-alanine-D-glutamate-meso-2,6-diaminoheptanedioate + N-Acetyl-D-glucosamine(anhydrous)N-Acetylmuramic acid  (periplasm)

6. Tripeptide (LalaDgluMdap) transport via ABC system (periplasm)
   L-alanine-D-glutamate-meso-2,6-diaminoheptanedioate [periplasm] + ATP [cytosol] + H2O [cytosol] => L-alanine-D-glutamate-meso-2,6-diaminoheptanedioate [cytosol] + ADP [cytosol] + H+ [cytosol] + Phosphate [cytosol]
   Genes: k141_15_119 or (k141_15_119 and k141_15_121 and k141_23_145) or (k141_15_119 and k141_15_90 and k141_23_145) or (k141_15_119 and k141_22_12 and k141_23_145) or (k141_15_121 and k141_23_144 and k141_23_145) or (k141_22_12 and k141_23_144 and k141_23_145)

7. UDP-N-acetylmuramate:L-alanyl-gamma-D-glutamyl-meso-diaminopimelate ligase
   L-alanine-D-glutamate-meso-2,6-diaminoheptanedioate + ATP + UDP-N-acetylmuramate => ADP + H+ + Phosphate + UDP-N-acetylmuramoyl-L-alanyl-D-gamma-glutamyl-meso-2,6-diaminopimelate  (cytosol)
   Genes: k141_15_128

8. GlcNAc-anhMurNAc transport in via proton symport (periplasm)
   N-Acetyl-D-glucosamine(anhydrous)N-Acetylmuramic acid [periplasm] + H+ [periplasm] => N-Acetyl-D-glucosamine(anhydrous)N-Acetylmuramic acid [cytosol] + H+ [cytosol]

9. N-Acetyl-D-glucosamine(anhydrous)N-Acetylmuramyl beta -1,4-N-acetylglucosaminidase
   N-Acetyl-D-glucosamine(anhydrous)N-Acetylmuramic acid + H2O => N-Acetyl-D-glucosamine + 1,6-anhydrous-N-Acetylmuramate  (cytosol)
   Genes: k141_13_11

10. N-acetylglucosamine kinase, EC 2.7.1.59
   N-Acetyl-D-glucosamine + ATP => N-Acetyl-D-glucosamine 6-phosphate + ADP + H+  (cytosol)

11. 1,6-anhydrous-N-Acetylmuramate kinase
   1,6-anhydrous-N-Acetylmuramate + ATP + H2O => N-acetylmuramate 6-phosphate + ADP + H+  (cytosol)

12. GlcNAc-anhMurNAc tripeptide transport in via proton symport (periplasm)
   N-Acetyl-D-glucosamine(anhydrous)N-Acetylmuramyl-tripeptide [periplasm] + H+ [periplasm] => N-Acetyl-D-glucosamine(anhydrous)N-Acetylmuramyl-tripeptide [cytosol] + H+ [cytosol]

13. N-Acetyl-D-glucosamine(anhydrous)N-Acetylmuramyl-tripeptide beta -1,4-N-acetylglucosaminidase
   N-Acetyl-D-glucosamine(anhydrous)N-Acetylmuramyl-tripeptide + H2O => N-Acetyl-D-glucosamine + 1,6-anhydrous-N-Acetylmuramyl-tripeptide  (cytosol)
   Genes: k141_13_11

14. Anhydrous-N-Acetylmuramyl-tripeptide amidase
   1,6-anhydrous-N-Acetylmuramyl-tripeptide + H2O => L-alanine-D-glutamate-meso-2,6-diaminoheptanedioate + 1,6-anhydrous-N-Acetylmuramate  (cytosol)

15. N-Acetyl-D-glucosamine(anhydrous)N-Acetylmuramyl-tetrapeptide amidase (periplasm)
   N-Acetyl-D-glucosamine(anhydrous)N-Acetylmuramyl-tetrapeptide + H2O => L-alanine-D-glutamate-meso-2,6-diaminoheptanedioate-D-alanine + N-Acetyl-D-glucosamine(anhydrous)N-Acetylmuramic acid  (periplasm)

16. Tetrapeptide (LalaDgluMdapDala) transport via ABC system (periplasm)
   L-alanine-D-glutamate-meso-2,6-diaminoheptanedioate-D-alanine [periplasm] + ATP [cytosol] + H2O [cytosol] => L-alanine-D-glutamate-meso-2,6-diaminoheptanedioate-D-alanine [cytosol] + ADP [cytosol] + H+ [cytosol] + Phosphate [cytosol]
   Genes: k141_15_119 or (k141_15_119 and k141_15_121 and k141_23_145) or (k141_15_119 and k141_15_90 and k141_23_145) or (k141_15_119 and k141_22_12 and k141_23_145) or (k141_15_121 and k141_23_144 and k141_23_145) or (k141_22_12 and k141_23_144 and k141_23_145)

17. UDP-N-acetylmuramate:L-alanyl-gamma-D-glutamyl-meso-diaminopimelate-D-alanine ligase
   L-alanine-D-glutamate-meso-2,6-diaminoheptanedioate-D-alanine + ATP + UDP-N-acetylmuramate => ADP + H+ + Phosphate + UDP-N-acetylmuramoyl-L-alanyl-D-gamma-glutamyl-meso-2,6-diaminopimelate-D-alanine  (cytosol)
   Genes: k141_15_128

18. UDP-N-acetylmuramoyl-L-alanyl-D-gamma-glutamyl-meso-2,6-diaminopimelate-D-alanine L,D-carboxypeptidase
   H2O + UDP-N-acetylmuramoyl-L-alanyl-D-gamma-glutamyl-meso-2,6-diaminopimelate-D-alanine => D-Alanine + UDP-N-acetylmuramoyl-L-alanyl-D-gamma-glutamyl-meso-2,6-diaminopimelate  (cytosol)

19. GlcNAc-anhMurNAc tetrapeptide transport in via proton symport (periplasm)
   N-Acetyl-D-glucosamine(anhydrous)N-Acetylmuramyl-tetrapeptide [periplasm] + H+ [periplasm] => N-Acetyl-D-glucosamine(anhydrous)N-Acetylmuramyl-tetrapeptide [cytosol] + H+ [cytosol]

20. N-Acetyl-D-glucosamine(anhydrous)N-Acetylmuramyl-tetrapeptide beta -1,4-N-acetylglucosaminidase
   N-Acetyl-D-glucosamine(anhydrous)N-Acetylmuramyl-tetrapeptide + H2O => N-Acetyl-D-glucosamine + 1,6-anhydrous-N-Acetylmuramyl-tetrapeptide  (cytosol)
   Genes: k141_13_11

21. Anhydrous-N-Acetylmuramyl-tetrapeptide amidase
   1,6-anhydrous-N-Acetylmuramyl-tetrapeptide + H2O => L-alanine-D-glutamate-meso-2,6-diaminoheptanedioate-D-alanine + 1,6-anhydrous-N-Acetylmuramate  (cytosol)

22. Murein L,D-endopeptidase (murein5px3p) (periplasm)
   H2O + Two disacharide linked murein units, pentapeptide corsslinked tripeptide (A2pm->A2pm) (middle of chain) => Two linked disacharide pentapeptide and tripeptide murein units (uncrosslinked, middle of chain)  (periplasm)

Genes: k141_15_119, k141_15_121, k141_23_145, k141_15_90, k141_22_12, k141_23_144, k141_13_11, k141_23_263, k141_15_128